Pentose phosphate pathway in Cutibacterium acnes KPA171202
Subsystem of 267747.3 (emmamglass/PATHGENN), a genome-scale metabolic model of Cutibacterium acnes KPA171202. It holds 18 reactions and 31 genes.
The model file names no subsystems; reactions are grouped by the subsystem or pathway that their identifiers have in BiGG, VMH, KEGG or MetaCyc, so a group may be only a fragment of its pathway.
The model names genes by KEGG entries, such as mbj:KQ51_01759. These are probably homologs, not this organism's own genes.

- D-Ribose + ATP <-> ADP + H+ + ribose-5-phosphate in the cytosol. Ribokinase (EC 2.7.1.15), encoded by mbj:KQ51_01759 or pac:PPA0018 or ccap:AES38_01365 or phei:NCTC12003_01174 or pac:PPA1211.
- ribose-5-phosphate <-> D-Ribulose5-phosphate in the cytosol. 5-phosphoribose isomerase (EC 5.3.1.6), encoded by pac:PPA2324 or pac:PPA1624.
- 6-Phospho-D-gluconate + NADP <-> NADPH + CO2 + D-Ribulose5-phosphate in the cytosol. Phosphogluconate Dehydrogenase (Decarboxylating) (EC 1.1.1.351, 1.1.1.44), encoded by pac:PPA1629 or snu:SPNA45_01674 or mkr:MKOR_00050.
- D-Ribulose5-phosphate <-> D-Xylulose5-phosphate in the cytosol. Erythrose-4-Phosphate Epimerase (EC 5.1.3.1), encoded by pac:PPA1199.
- D-Xylulose5-phosphate + alpha-D-Ribose 5-phosphate <-> Glyceraldehyde3-phosphate + Sedoheptulose7-phosphate in the cytosol. Transketolase (EC 2.2.1.1), encoded by apv:Apar_0129 or pac:PPA2318.
- Glyceraldehyde3-phosphate + Sedoheptulose7-phosphate <-> D-fructose-6-phosphate + D-Erythrose4-phosphate in the cytosol. Transaldolase (EC 2.2.1.2), encoded by pac:PPA0454.
- D-Xylulose5-phosphate + D-Erythrose4-phosphate <-> Glyceraldehyde3-phosphate + 6-O-phosphonato-beta-D-fructofuranose in the cytosol. D-Fructose 6-phosphate:D-glyceraldehyde-3-phosphate glycolaldehyde transferase (EC 2.2.1.1), encoded by apv:Apar_0129 or pac:PPA2318.
- deoxyribose-5-phosphate <-> Acetaldehyde + Glyceraldehyde3-phosphate in the cytosol. 2-Deoxy-D-Ribose-5-Phosphate Acetaldehyde-Lyase (D-Glyceraldehyde-3-Phosphate-Forming) (EC 4.1.2.4), encoded by pac:PPA2045 or pac:PPA1214.
- 2-Keto-3-deoxy-6-phosphogluconate <-> Pyruvate + Glyceraldehyde3-phosphate in the cytosol. 2-Dehydro-3-Deoxy-D-Gluconate-6-Phosphate D-Glyceraldehyde-3-Phosphate-Lyase (EC 4.1.2.-, 4.1.2.14), encoded by pac:PPA0371 or pac:PPA2133.
- ATP + ribose-5-phosphate <-> AMP + H+ + PRPP in the cytosol. 5-phosphoribose pyrophosphorylase (EC 2.7.6.1), encoded by pac:PPA0531.
- deoxyribose-5-phosphate + ADP + H+ <-> Thyminose + ATP in the cytosol. Deoxyribokinase (EC 2.7.1.15), encoded by mbj:KQ51_01759 or pac:PPA0018 or ccap:AES38_01365 or phei:NCTC12003_01174 or pac:PPA1211.
- Q + ALPHA-D-GLUCOSE <-> Gluconolactone + QH2 in the cytosol. D-glucose:ubiquinone oxidoreductase (EC 1.1.5.2), encoded by aswu:HUW51_08695.
- 2-keto-3-deoxygluconate + ATP <-> 2-Dehydro-3-deoxy-D-galactonate 6-phosphate + ADP + H+ in the cytosol. ATP:2-dehydro-3-deoxy-D-gluconate 6-phosphotransferase (EC 2.7.1.45), encoded by pac:PPA0883 or pac:PPA0370.
- Ribose 1-phosphate <-> alpha-D-Ribose 5-phosphate in the cytosol. Phosphoglucomutase (EC 5.4.2.2, 5.4.2.7), encoded by pac:PPA1105 or glo:Glov_1605 or salx:SALLE_v1c03860.
- GLCN + ATP <-> ADP + H+ + 6-Phospho-D-gluconate in the cytosol. Gluconokinase (EC 2.7.1.12), encoded by pac:PPA0739.
- 6-phospho-D-glucono-1-5-lactone + H2O <-> H+ + 6-Phospho-D-gluconate in the cytosol. 6-Phosphogluconolactonase (EC 3.1.1.31), encoded by pac:PPA1565 or psj:PSJM300_01070 or pac:PPA1524.
- ATP + Glycerate <-> ADP + H+ + 2-Phospho-D-glycerate in the cytosol. ATP:(R)-glycerate 2-phosphotransferase (EC 2.7.1.-, 2.7.1.165, 2.7.1.31), encoded by pac:PPA2299.
- NADP + beta-D-Glucose 6-phosphate <-> NADPH + H+ + 6-phospho-D-glucono-1-5-lactone in the cytosol. 6-phosphoglucose dehydrogenase (EC 1.1.1.49), encoded by pac:PPA1563.

Genes: pac:PPA0454, pac:PPA2324, pac:PPA1624, mbj:KQ51_01759, pac:PPA0018, ccap:AES38_01365, phei:NCTC12003_01174, pac:PPA1211, pac:PPA1629, snu:SPNA45_01674, mkr:MKOR_00050, aswu:HUW51_08695, pac:PPA1199, pac:PPA2045, pac:PPA1214, pac:PPA1565, psj:PSJM300_01070, pac:PPA1524, pac:PPA0883, pac:PPA0370, pac:PPA1105, glo:Glov_1605, salx:SALLE_v1c03860, pac:PPA0371, pac:PPA2133, pac:PPA0531, pac:PPA0739, apv:Apar_0129, pac:PPA2318, pac:PPA2299, pac:PPA1563